One subsystem of 39777.9 (emmamglass/PATHGENN), a genome-scale metabolic model of Veillonella atypica: 12 reactions and 13 genes.
The model file names no subsystems; reactions are grouped by the subsystem or pathway that their identifiers have in BiGG, VMH, KEGG or MetaCyc, so a group may be only a fragment of its pathway.
The model names genes by KEGG entries, such as gme:Gmet_0885. These are probably homologs, not this organism's own genes.

reaction | equation | compartment | EC | gene rule | PMID
Udp-4-Deoxy-4-Formamido-L-Arabinose:Undecaprenyl-Phosphate 4-Deoxy-4-Formamido-L-Arabinosyltransferase | Undecaprenylphosphate + UDP-L-Ara4FN + H+ <-> Undecaprenyl phosphate alpha-L-Ara4FN + UDP | cytosol | 2.4.2.-, 2.7.8.30 | gme:Gmet_0885 | -
rxn07474 | UDP-L-Ara4O + L-Glutamate <-> UDP-L-Ara4N + 2-Oxoglutarate | cytosol | 2.6.1.87, 2.6.1.92 | ded:DHBDCA_p2675 | -
Phosphoglucosamine Mutase | D-Glucosamine phosphate <-> D-Glucosamine1-phosphate | cytosol | 5.4.2.10 | vat:B7L28_01640 | -
Glucosamine-1-Phosphate N-Acetyltransferase | Acetyl-CoA + D-Glucosamine1-phosphate -> CoA + H+ + N-Acetyl-D-glucosamine1-phosphate | cytosol | 2.3.1.157 | vat:B7L28_02920 | -
Udp-N-Acetylglucosamine Diphosphorylase | N-Acetyl-D-glucosamine1-phosphate + UTP <-> PPi + UDP-N-acetylglucosamine | cytosol | 2.7.7.23 | vat:B7L28_02920 | -
Phosphoenolpyruvate:Udp-N-Acetyl-D-Glucosamine 1-Carboxyvinyl-Transferase | UDP-N-acetylglucosamine + Phosphoenolpyruvate -> UDP-N-acetylglucosamine enolpyruvate + Phosphate | cytosol | 2.5.1.7 | brv:CFK39_01265 or vat:B7L28_02680 | -
UDP-N-acetylmuramate:NADP+ oxidoreductase | NADP + UDP-MurNAc <-> NADPH + H+ + UDP-N-acetylglucosamine enolpyruvate | cytosol | 1.1.1.158, 1.3.1.98 | vat:B7L28_06710 | -
UDP-N-acetylmuramate:NADP+ oxidoreductase | UDP-MurNAc + NAD <-> NADH + H+ + UDP-N-acetylglucosamine enolpyruvate | cytosol | 1.1.1.158, 1.3.1.98 | vat:B7L28_06710 | -
UDP-N-acetyl-D-glucosamine 2-epimerase | UDP-N-acetylglucosamine <-> UDP-N-acetyl-D-mannosamine | cytosol | 5.1.3.14 | vat:B7L28_07870 | -
Udp-N-Acetylglucosamine Hydro-Lyase (Inverting; Udp-2-Acetamido-2,6-Dideoxy-Beta-L-Arabino-Hexos-4-Ulose-Forming) | UDP-N-acetylglucosamine -> UDP-2-acetamido-2,6-dideoxy-beta-L-arabino-4-hexulose + H2O | cytosol | 4.2.1.115 | nmg:Nmag_0147 | -
chitobiose N-acetylglucosaminohydrolase | Chitobiose + H2O <-> 2 N-Acetyl-beta-D-glucosamine | cytosol | 3.2.1.52 | vat:B7L28_09110 or pchi:PC41400_19405 or vat:B7L28_00400 | -
N-Acetylmuramate 6-Phosphate Hydro-Lyase (N-Acetyl-D-Glucosamine 6-Phosphate Forming) | 2-acetamido-3-O-[(1R)-1-carboxylatoethyl]-2-deoxy-6-O-phosphonato-beta-D-glucopyranose + H2O <-> N-Acetyl-D-glucosamine 6-phosphate + D-Lactate | cytosol | 4.2.1.126 | fro:AALO17_25360 | -

Subsystem: Amino sugar and nucleotide sugar metabolism